# De Novo Triacylglycerol Biosynthesis TG(14:0/16:0/20:3(8Z,11Z,14Z)) (SMP0072749, PW073765)

Organism: Bos taurus
Category: Metabolic

## Description
A triglyceride (TG, triacylglycerol, TAG, or triacylglyceride) is an ester derived from glycerol and three fatty acids. Triglycerides are the main constituents of body fat in humans and other animals, as well as vegetable fat. They are also present in the blood to enable the bidirectional transference of adipose fat and blood glucose from the liver, and are a major component of human skin oils (Wikipedia). De novo biosynthesis of triglycerides is also known as the phosphatidic acid pathway, and it is mainly associated with the liver and adipose tissue. All membrane-localized enzymes are coloured dark green in the image. First, dihydroxyacetone phosphate (or glycerone phosphate) from glycolysis is used by the cytosolic enzyme glycerol-3-phosphate dehydrogenase [NAD(+)] to synthesize sn-glycerol 3-phosphate. Second, the mitochondrial outer membrane enzyme glycerol-3-phosphate acyltransferase esterifies an acyl-group to the sn-1 position of sn-glycerol 3-phosphate to form 1-acyl-sn-glycerol 3-phosphate (lysophosphatidic acid or LPA). The next three steps are localized to the endoplasmic reticulum membrane. The enzyme 1-acyl-sn-glycerol-3-phosphate acyltransferase converts LPA into phosphatidic acid (1,2-diacyl-sn-glycerol 3-phosphate) by esterifying an acyl-group to the sn-2 position of the glycerol backbone. Next, magnesium-dependent phosphatidate phosphatase catalyzes the conversion of phosphatidic acid into diacylglycerol. Last, the enzyme diacylglycerol O-acyltransferase synthesizes triacylglycerol from diacylglycerol and a fatty acyl-CoA.

## Steps
1. NADH + Dihydroxyacetone phosphate + Hydrogen Ion => NAD + Glycerol 3-phosphate; catalysed by Glycerol-3-phosphate dehydrogenase [NAD(+)], cytoplasmic (GPD1)
2. Tetradecanoyl-CoA + Glycerol 3-phosphate => Coenzyme A + LPA(14:0/0:0); catalysed by Dihydroxyacetone phosphate acyltransferase (GNPAT)
3. Transport: LPA(14:0/0:0) [Mitochondrial Outer Membrane] => LPA(14:0/0:0) [Endoplasmic Reticulum Membrane]
4. Palmityl-CoA + LPA(14:0/0:0) => Coenzyme A + PA(14:0/16:0); catalysed by 1-acyl-sn-glycerol-3-phosphate acyltransferase alpha (AGPAT1)
5. Water + PA(14:0/16:0) => DG(14:0/16:0/0:0) + Phosphate; catalysed by Lipin 1 (LPIN1)
6. Dihomo-gamma-Linolenoyl-CoA + DG(14:0/16:0/0:0) => TG(14:0/16:0/20:3(8Z,11Z,14Z)) + Coenzyme A; catalysed by Diacylglycerol O-acyltransferase 1 (DGAT1)

## Linked pathways
Glycolysis via Dihydroxyacetone phosphate

## Proteins
Glycerol-3-phosphate dehydrogenase [NAD(+)], cytoplasmic (GPD1, Q5EA88); Dihydroxyacetone phosphate acyltransferase (GNPAT, A4IF87); Lipin 1 (LPIN1, E1BPE8); Diacylglycerol O-acyltransferase 1 (DGAT1, Q8MK44); 1-acyl-sn-glycerol-3-phosphate acyltransferase alpha (AGPAT1, Q95JH2)

## Metabolites
Coenzyme A; DG(14:0/16:0/0:0); Dihomo-gamma-Linolenoyl-CoA; Dihydroxyacetone phosphate; Glycerol 3-phosphate; Hydrogen Ion; LPA(14:0/0:0); NAD; NADH; PA(14:0/16:0); Palmityl-CoA; Phosphate; TG(14:0/16:0/20:3(8Z,11Z,14Z)); Tetradecanoyl-CoA; Water